A KEGG organism pathway
Organism: Leclercia sp. LSNIH3 (Prokaryotes > Bacteria > Enterobacteria > Leclercia)
The steps and any description are KEGG's general ones. This genome's genes are matched to them by orthology.

[Reaction sequence 1]
1. Phosphoenolpyruvate + D-Erythrose 4-phosphate => 2-Dehydro-3-deoxy-D-arabino-heptonate 7-phosphate. Phosphoenolpyruvate + D-Erythrose 4-phosphate + H2O <=> 2-Dehydro-3-deoxy-D-arabino-heptonate 7-phosphate + Orthophosphate (R01826, EC 2.5.1.54). Catalysed by 3-deoxy-7-phosphoheptulonate synthase: C3F35_01910, C3F35_04955, C3F35_17465.
2. 2-Dehydro-3-deoxy-D-arabino-heptonate 7-phosphate => 3-Dehydroquinate. 2-Dehydro-3-deoxy-D-arabino-heptonate 7-phosphate <=> 3-Dehydroquinate + Orthophosphate (R03083, EC 4.2.3.4). Catalysed by 3-dehydroquinate synthase: C3F35_13630.
3. 3-Dehydroquinate <=> 3-Dehydroshikimate. 3-Dehydroquinate <=> 3-Dehydroshikimate + H2O (R03084, EC 4.2.1.10). Catalysed by 3-dehydroquinate dehydratase II: aroQ (C3F35_14240).
4. 3-Dehydroshikimate <=> Shikimate. Shikimate + NADP+ <=> 3-Dehydroshikimate + NADPH + H+ (R02413, EC 1.1.1.25). Catalysed by shikimate dehydrogenase: C3F35_14085.
5. Shikimate => Shikimate 3-phosphate. ATP + Shikimate <=> ADP + Shikimate 3-phosphate (R02412, EC 2.7.1.71). Catalysed by shikimate kinase: C3F35_06805, C3F35_13625.
6. Shikimate 3-phosphate <=> 5-O-(1-Carboxyvinyl)-3-phosphoshikimate. Phosphoenolpyruvate + Shikimate 3-phosphate <=> Orthophosphate + 5-O-(1-Carboxyvinyl)-3-phosphoshikimate (R03460, EC 2.5.1.19). Catalysed by 3-phosphoshikimate 1-carboxyvinyltransferase: aroA (C3F35_03925).
7. 5-O-(1-Carboxyvinyl)-3-phosphoshikimate => Chorismate. 5-O-(1-Carboxyvinyl)-3-phosphoshikimate <=> Chorismate + Orthophosphate (R01714, EC 4.2.3.5). Catalysed by chorismate synthase: C3F35_18765.

[Reaction sequence 2]
1. Chorismate => Anthranilate. Chorismate + Ammonia <=> Anthranilate + Pyruvate + H2O (R00985, EC 4.1.3.27). Catalysed by anthranilate synthase component I: C3F35_21750; anthranilate synthase/phosphoribosyltransferase: C3F35_21745. Alternatively: Chorismate + L-Glutamine <=> Anthranilate + Pyruvate + L-Glutamate (R00986, EC 4.1.3.27). Catalysed by anthranilate synthase component I: C3F35_21750; anthranilate synthase/phosphoribosyltransferase: C3F35_21745.
2. Anthranilate <=> N-(5-Phospho-D-ribosyl)anthranilate. N-(5-Phospho-D-ribosyl)anthranilate + Diphosphate <=> Anthranilate + 5-Phospho-alpha-D-ribose 1-diphosphate (R01073, EC 2.4.2.18). Catalysed by anthranilate synthase/phosphoribosyltransferase: C3F35_21745.
3. N-(5-Phospho-D-ribosyl)anthranilate <=> 1-(2-Carboxyphenylamino)-1-deoxy-D-ribulose 5-phosphate (R03509, EC 5.3.1.24). Catalysed by indole-3-glycerol phosphate synthase / phosphoribosylanthranilate isomerase: C3F35_21740.
4. 1-(2-Carboxyphenylamino)-1-deoxy-D-ribulose 5-phosphate <=> Indoleglycerol phosphate. 1-(2-Carboxyphenylamino)-1-deoxy-D-ribulose 5-phosphate <=> Indoleglycerol phosphate + CO2 + H2O (R03508, EC 4.1.1.48). Catalysed by indole-3-glycerol phosphate synthase / phosphoribosylanthranilate isomerase: C3F35_21740.
5. Indoleglycerol phosphate <=> L-Tryptophan. L-Serine + Indoleglycerol phosphate <=> L-Tryptophan + D-Glyceraldehyde 3-phosphate + H2O (R02722, EC 4.2.1.20). Catalysed by tryptophan synthase alpha chain: C3F35_21730; tryptophan synthase beta chain: trpB (C3F35_21735).

[Reaction sequence 3]
1. Chorismate <=> Prephenate (R01715, EC 5.4.99.5). Catalysed by chorismate mutase / prephenate dehydratase: pheA (C3F35_17480); chorismate mutase / prephenate dehydrogenase: tyrA (C3F35_17470).
2. Prephenate => Phenylpyruvate. Prephenate <=> Phenylpyruvate + H2O + CO2 (R01373, EC 4.2.1.51). Catalysed by chorismate mutase / prephenate dehydratase: pheA.
3. Phenylpyruvate <=> L-Phenylalanine. L-Phenylalanine + 2-Oxoglutarate <=> Phenylpyruvate + L-Glutamate (R00694, EC 2.6.1.1, 2.6.1.57, 2.6.1.9). Catalysed by aspartate aminotransferase: C3F35_03825; histidinol-phosphate aminotransferase: C3F35_20000; aromatic-amino-acid transaminase: C3F35_10325.

[Reaction sequence 4]
1. Chorismate <=> Prephenate. Reaction R01715 (pheA, tyrA), as in step 1 of reaction sequence 3.
2. Prephenate <=> 3-(4-Hydroxyphenyl)pyruvate. Prephenate + NAD+ <=> 3-(4-Hydroxyphenyl)pyruvate + CO2 + NADH + H+ (R01728, EC 1.3.1.12). Catalysed by chorismate mutase / prephenate dehydrogenase: tyrA.
3. 3-(4-Hydroxyphenyl)pyruvate <=> L-Tyrosine. L-Tyrosine + 2-Oxoglutarate <=> 3-(4-Hydroxyphenyl)pyruvate + L-Glutamate (R00734, EC 2.6.1.1, 2.6.1.57, 2.6.1.9). Catalysed by aspartate aminotransferase: C3F35_03825; histidinol-phosphate aminotransferase: C3F35_20000; aromatic-amino-acid transaminase: C3F35_10325.

[Further reactions]
- Prephenate => L-Arogenate. Oxaloacetate + L-Arogenate <=> L-Aspartate + Prephenate (R01731, EC 2.6.1.57). Catalysed by aromatic-amino-acid transaminase: C3F35_10325.
- L-Arogenate => L-Phenylalanine. L-Arogenate <=> L-Phenylalanine + H2O + CO2 (R00691, EC 4.2.1.51). Catalysed by chorismate mutase / prephenate dehydratase: pheA.
- Shikimate <=> 3-Dehydroshikimate. Shikimate + PQQ <=> 3-Dehydroshikimate + PQQH2 (R02415, EC 1.1.5.8). Catalysed by quinate dehydrogenase (quinone): C3F35_04495, C3F35_22780.
- Indoleglycerol phosphate <=> Indole. Indoleglycerol phosphate <=> Indole + D-Glyceraldehyde 3-phosphate (R02340, EC 4.2.1.20). Catalysed by tryptophan synthase alpha chain: C3F35_21730; tryptophan synthase beta chain: trpB.
- Indole => L-Tryptophan. L-Serine + Indole <=> L-Tryptophan + H2O (R00674, EC 4.2.1.20). Catalysed by tryptophan synthase alpha chain: C3F35_21730; tryptophan synthase beta chain: trpB.
- Quinate <=> 3-Dehydroquinate. Quinate + PQQ <=> PQQH2 + 3-Dehydroquinate (R01873, EC 1.1.5.8). Catalysed by quinate dehydrogenase (quinone): C3F35_04495, C3F35_22780.

This pathway is Phenylalanine, tyrosine and tryptophan biosynthesis - Leclercia sp. LSNIH3.
KEGG pathway leh00400
Class: Metabolism > Amino acid metabolism

[Modules complete in this genome]
- Shikimate pathway, phosphoenolpyruvate + erythrose-4P => chorismate (M00022)
- Tryptophan biosynthesis, chorismate => tryptophan (M00023)
- Phenylalanine biosynthesis, chorismate => phenylpyruvate => phenylalanine (M00024)
- Tyrosine biosynthesis, chorismate => HPP => tyrosine (M00025)
